# Cardiolipin Biosynthesis CL(18:2(9Z,12Z)/18:2(9Z,12Z)/20:2(11Z,14Z)/20:5(5Z,8Z,11Z,14Z,17Z)) (SMP0657616)

Organism: Rattus norvegicus
Category: Metabolite Pathway / Metabolic

## Description
Cardiolipin (CL) is an important component of the inner mitochondrial membrane where it constitutes about 20% of the total lipid composition. It is essential for the optimal function of numerous enzymes that are involved in mitochondrial energy metabolism (Wikipedia). Cardiolipin biosynthesis occurs mainly in the mitochondria, but there also exists an alternative synthesis route for CDP-diacylglycerol that takes place in the endoplasmic reticulum. This second route may supplement this pathway. All membrane-localized enzymes are coloured dark green in the image. First, dihydroxyacetone phosphate (or glycerone phosphate) from glycolysis is used by the cytosolic enzyme glycerol-3-phosphate dehydrogenase [NAD(+)] to synthesize sn-glycerol 3-phosphate. Second, the mitochondrial outer membrane enzyme glycerol-3-phosphate acyltransferase esterifies an acyl-group to the sn-1 position of sn-glycerol 3-phosphate to form 1-acyl-sn-glycerol 3-phosphate (lysophosphatidic acid or LPA). Third, the enzyme 1-acyl-sn-glycerol-3-phosphate acyltransferase converts LPA into phosphatidic acid (PA or 1,2-diacyl-sn-glycerol 3-phosphate) by esterifying an acyl-group to the sn-2 position of the glycerol backbone. PA is then transferred to the inner mitochondrial membrane to continue cardiolipin synthesis. Fourth, magnesium-dependent phosphatidate cytidylyltransferase catalyzes the conversion of PA into CDP-diacylglycerol. Fifth, CDP-diacylglycerol--glycerol-3-phosphate 3-phosphatidyltransferase synthesizes phosphatidylglycerophosphate (PGP). Sixth, phosphatidylglycerophosphatase and protein-tyrosine phosphatase dephosphorylates PGP to form phosphatidylglycerol (PG). Last, cardiolipin synthase catalyzes the synthesis of cardiolipin by transferring a phosphatidyl group from a second CDP-diacylglycerol to PG. It requires a divalent metal cation cofactor.

## References
PMID 15057822, PMID 22673903, PMID 15489334, PMID 15632090